One subsystem of Lactobacillus johnsonii strain UBA1156 (Tjmoutinho/Lactobacillus), a genome-scale metabolic model of Lactobacillus johnsonii: 18 reactions and 27 genes.
The model file names no subsystems; reactions are grouped by the subsystem or pathway that their identifiers have in BiGG, VMH, KEGG or MetaCyc, so a group may be only a fragment of its pathway.

1. ATP:oxaloacetate carboxy-lyase (transphosphorylating;phosphoenolpyruvate-forming), EC 4.1.1.49
   ATP + Oxaloacetate -> ADP + CO2 + Phosphoenolpyruvate  (cytosol)
   Genes: 33959_._342_._peg_._86

2. ITP:oxaloacetate carboxy-lyase (adding ITP; phosphoenolpyruvate-forming), EC 4.1.1.32
   Oxaloacetate + ITP <-> CO2 + Phosphoenolpyruvate + IDP  (cytosol)
   Genes: 33959_._342_._peg_._856

3. ATP:pyruvate 2-O-phosphotransferase, EC 2.7.1.40
   ATP + Pyruvate <-> ADP + Phosphoenolpyruvate + H+  (cytosol)
   Genes: 33959_._342_._peg_._1431

4. 2-phospho-D-glycerate hydro-lyase (phosphoenolpyruvate-forming), EC 4.2.1.11
   2-Phospho-D-glycerate <-> H2O + Phosphoenolpyruvate  (cytosol)
   Genes: 33959_._342_._peg_._1202 or 33959_._342_._peg_._438 or 33959_._342_._peg_._723

5. Salicin 6-phosphate glucohydrolase, EC 3.2.1.86
   H2O + Salicin-6P -> beta-D-Glucose 6-phosphate + Saligenin  (cytosol)
   Genes: (33959_._342_._peg_._127 or 33959_._342_._peg_._132 or 33959_._342_._peg_._138 or 33959_._342_._peg_._1450 or 33959_._342_._peg_._1476 or 33959_._342_._peg_._1556) or (33959_._342_._peg_._127 or 33959_._342_._peg_._132 or 33959_._342_._peg_._138 or 33959_._342_._peg_._1450 or 33959_._342_._peg_._1476 or 33959_._342_._peg_._1556)

6. beta-D-Glucose 6-phosphate ketol-isomerase, EC 5.3.1.9
   beta-D-Glucose 6-phosphate <-> D-fructose-6-phosphate  (cytosol)
   Genes: 33959_._342_._peg_._910

7. alpha-D-Glucose 6-phosphate ketol-isomerase, EC 5.1.3.15, 5.3.1.9
   D-glucose-6-phosphate <-> beta-D-Glucose 6-phosphate  (cytosol)
   Genes: 33959_._342_._peg_._910

8. D-Glyceraldehyde-3-phosphate:NAD+ oxidoreductase(phosphorylating), EC 1.2.1.12, 1.2.1.59
   NAD + Phosphate + Glyceraldehyde3-phosphate <-> NADH + H+ + 1,3-Bisphospho-D-glycerate  (cytosol)
   Genes: 33959_._342_._peg_._435

9. ATP:3-phospho-D-glycerate 1-phosphotransferase, EC 2.7.2.3
   ATP + 3-Phosphoglycerate <-> ADP + 1,3-Bisphospho-D-glycerate  (cytosol)
   Genes: 33959_._342_._peg_._436

10. GTP:oxaloacetate carboxy-lyase (adding GTP;phosphoenolpyruvate-forming), EC 4.1.1.32
   Oxaloacetate + GTP -> CO2 + GDP + Phosphoenolpyruvate  (cytosol)
   Genes: 33959_._342_._peg_._856

11. (S)-Lactate:NAD+ oxidoreductase, EC 1.1.1.27
   NAD + L-Lactate <-> NADH + Pyruvate + H+  (cytosol)
   Genes: (33959_._342_._peg_._1129 or 33959_._342_._peg_._1190 or 33959_._342_._peg_._1691 or 33959_._342_._peg_._671) or (33959_._342_._peg_._1129 or 33959_._342_._peg_._1190 or 33959_._342_._peg_._1691 or 33959_._342_._peg_._671)

12. pyruvate:thiamin diphosphate acetaldehydetransferase (decarboxylating), EC 1.2.4.1, 2.2.1.6, 4.1.1.1
   Pyruvate + TPP + H+ -> CO2 + 2-Hydroxyethyl-ThPP  (cytosol)
   Genes: 33959_._342_._peg_._1608

13. D-glyceraldehyde-3-phosphate aldose-ketose-isomerase, EC 5.3.1.1
   Glyceraldehyde3-phosphate <-> Glycerone-phosphate  (cytosol)
   Genes: 33959_._342_._peg_._437

14. Arbutin 6-phosphate glucohydrolase, EC 3.2.1.86
   H2O + Arbutin-6P -> Quinol + beta-D-Glucose 6-phosphate  (cytosol)
   Genes: (33959_._342_._peg_._127 or 33959_._342_._peg_._132 or 33959_._342_._peg_._138 or 33959_._342_._peg_._1450 or 33959_._342_._peg_._1476 or 33959_._342_._peg_._1556) or (33959_._342_._peg_._127 or 33959_._342_._peg_._132 or 33959_._342_._peg_._138 or 33959_._342_._peg_._1450 or 33959_._342_._peg_._1476 or 33959_._342_._peg_._1556)

15. 2-Phospho-D-glycerate 2,3-phosphomutase, EC 5.4.2.1, 5.4.2.11, 5.4.2.12
   2-Phospho-D-glycerate <-> 3-Phosphoglycerate  (cytosol)
   Genes: 33959_._342_._peg_._102 or 33959_._342_._peg_._1759

16. Ethanol:NAD+ oxidoreductase, EC 1.1.1.1, 1.1.1.71
   NAD + Ethanol <-> NADH + H+ + Acetaldehyde  (cytosol)
   Genes: (33959_._342_._peg_._563 or 33959_._342_._peg_._689) or (33959_._342_._peg_._563 or 33959_._342_._peg_._689)

17. alpha-D-Glucose 1-phosphate 1,6-phosphomutase, EC 5.4.2.2, 5.4.2.5
   Glucose-1-phosphate <-> D-glucose-6-phosphate  (cytosol)
   Genes: 33959_._342_._peg_._158

18. D-glucose 1-epimerase, EC 5.1.3.3
   D-Glucose <-> beta-D-Glucose  (cytosol)
   Genes: 33959_._342_._peg_._424

Genes: 33959_._342_._peg_._86, 33959_._342_._peg_._856, 33959_._342_._peg_._1431, 33959_._342_._peg_._127, 33959_._342_._peg_._132, 33959_._342_._peg_._138, 33959_._342_._peg_._1450, 33959_._342_._peg_._1476, 33959_._342_._peg_._1556, 33959_._342_._peg_._435, 33959_._342_._peg_._910, 33959_._342_._peg_._1129, 33959_._342_._peg_._1190, 33959_._342_._peg_._1691, 33959_._342_._peg_._671, 33959_._342_._peg_._437, 33959_._342_._peg_._436, 33959_._342_._peg_._102, 33959_._342_._peg_._1759, 33959_._342_._peg_._563, 33959_._342_._peg_._689, 33959_._342_._peg_._1608, 33959_._342_._peg_._1202, 33959_._342_._peg_._438, 33959_._342_._peg_._723, 33959_._342_._peg_._158, 33959_._342_._peg_._424

Subsystem: Glycolysis / Gluconeogenesis